Sphingolipid metabolism in Staphylococcus lugdunensis N920143
Subsystem of AGORA2 Staphylococcus lugdunensis N920143, a genome-scale metabolic model of Staphylococcus lugdunensis N920143, version 2.01. It holds 3 reactions and 3 genes.

1. Sphingomyelin Phosphodiesterase (HMR_0795), EC 3.1.4.12
   H2O + sphingomyelin betaine => choline phosphate(1-) + N-acylsphingosine + H+  (cytosol)
   Genes: SLUG_RS02570 or SLUG_RS09235

2. S-Adenosyl-L-Methionine:Phosphodimethylethanolamine N-Methyltransferase (r0789), EC 2.1.1.103
   Phosphodimethylethanolamine + S-Adenosyl-L-methionine <=> S-Adenosyl-L-homocysteine + choline phosphate(1-)  (cytosol)
   Genes: cobA

3. S-Adenosyl-L-Methionine:Methylethanolamine Phosphate N-Methyltransferase (r0788), EC 2.1.1.103
   N-methylethanolaminium phosphate(1-) + S-Adenosyl-L-methionine <=> Phosphodimethylethanolamine + S-Adenosyl-L-homocysteine + 2 H+  (cytosol)
   Genes: cobA

Genes: SLUG_RS02570, SLUG_RS09235, cobA